Bile acid metabolism in Escherichia coli 97 0003
Subsystem of AGORA2 Escherichia coli 97 0003, a genome-scale metabolic model of Escherichia coli 97 0003, version 2.01. It holds 6 reactions and 2 genes.

- Cholate + NAD+ ⇌ 3alpha,12alpha-Dihydroxy-7-oxo-5beta-cholanate + H+ + NADH in the cytosol. 7-alpha-hydroxysteroid dehydrogenase, no gene assigned.
- Cholate [periplasm] + NAD+ [cytosol] ⇌ 3alpha,12alpha-Dihydroxy-7-oxo-5beta-cholanate [periplasm] + H+ [cytosol] + NADH [cytosol]. 7-alpha hydroxysteroid dehydrogenase, NAD+ dependent, cholate specific, periplasmatic, no gene assigned.
- chenodeoxycholate [periplasm] + NAD+ [cytosol] ⇌ 7-Dehydrochenodeoxycholate [periplasm] + H+ [cytosol] + NADH [cytosol]. 7-alpha hydroxysteroid dehydrogenase, NAD+ dependent, chenodeoxycholate specific, periplasmatic, no gene assigned.
- Glycodeoxycholic Acid + H2O → deoxycholic acid + Glycine + H+ in the periplasm. Glycodeoxycholate hydrolysis by bile salt hydrolase (EC 3.5.1.24), periplasmatic, no gene assigned.
- 3alpha,7alpha,12alpha,24-Tetrahydroxy-5beta-cholestanoyl-CoA + NAD+ ⇌ 3alpha,7alpha,12alpha-trihydroxy-24-oxo-5beta-cholestan-26-oyl-CoA(4-) + H+ + NADH in the cytosol. rxn03289, encoded by EC970003_RS02325 or EC970003_RS09675.
- H2O + Taurodeoxycholic acid → deoxycholic acid + Taurine in the periplasm. Taurodeoxycholate hydrolysis by bile salt hydrolase (EC 3.5.1.24), periplasmatic, no gene assigned.

Genes: EC970003_RS02325, EC970003_RS09675